# Sulfur cycle - Pyrodictium abyssi
KEGG pathway pabi01320
Organism: Pyrodictium abyssi (Prokaryotes > Archaea > Thermoproteota > Pyrodictium)
Derived from the reference map by orthology, which does not show that the pathway is active here.
Class: Pathway map

[Reactions]
3'-Phosphoadenylyl sulfate => Sulfite. Thioredoxin + 3'-Phosphoadenylyl sulfate <=> Thioredoxin disulfide + Sulfite + Adenosine 3',5'-bisphosphate (R02021, EC 1.8.4.8). Catalysed by phosphoadenosine phosphosulfate reductase: PABY_06680.
Sulfur => Hydrogen sulfide. Sulfur + Reduced acceptor <=> Hydrogen sulfide + Acceptor (R03533). Catalysed by sulfur reductase membrane anchor: nrfD_3 (PABY_07290).
Hydrogen sulfide => L-Cysteine. O-Acetyl-L-serine + Hydrogen sulfide <=> L-Cysteine + Acetate (R00897, EC 2.5.1.47). Catalysed by cysteine synthase: cysK (PABY_04210).
Links Hydrogen sulfide and Sulfur. Hydrogen sulfide + NAD+ <=> Sulfur + NADH + H+ (R10419, EC 1.8.1.18). Catalysed by CoA-dependent NAD(P)H sulfur oxidoreductase: cdr (PABY_15120).
Links Hydrogen sulfide and Sulfur. Hydrogen sulfide + NADP+ <=> Sulfur + NADPH + H+ (R10438, EC 1.8.1.18). Catalysed by CoA-dependent NAD(P)H sulfur oxidoreductase: cdr.

[Modules complete in this genome]
Sulfur reduction, sulfur => sulfide (M00986)
